SRR9274945.asm1 (Gibbons-Lab/2021_microbiome_course_data): Central Metabolism
Organism: an organism or community that the file does not name
3 reactions and 3 genes.
The model file names no subsystems; reactions are grouped by the subsystem or pathway that their identifiers have in BiGG, VMH, KEGG or MetaCyc, so a group may be only a fragment of its pathway.

reaction | equation | compartment | EC | gene rule | PMID
13PPDH: 1,3-propanediol dehydrogenase | 3-Hydroxypropanal + H+ + NADH ⇌ 1,3-Propanediol + NAD+ | cytosol | 1.1.1.202 | k141_16_277 | -
FRD2rpp: Fumarate reductase / succinate dehydrogenase (irreversible) (periplasmic, membrane potential dissipating) | 2 H+ [periplasm] + Menaquinone 8 [cytosol] + Succinate [cytosol] → Fumarate [cytosol] + 2 H+ [cytosol] + Menaquinol 8 [cytosol] | several | - | k141_16_76 | -
PPDK: Pyruvate,phosphate dikinase. | ATP + Phosphate + Pyruvate → AMP + H+ + Phosphoenolpyruvate + Diphosphate | cytosol | 2.7.9.1 | k141_22_16 | -

Genes: k141_16_277, k141_16_76, k141_22_16